Pathway: Biosynthesis of secondary metabolites - Phaeobacter gallaeciensis DSM 26640 (part 1 of 3)
KEGG pathway pgd01110
Organism: Phaeobacter gallaeciensis DSM 26640 (Prokaryotes > Bacteria > Alphaproteobacteria > Phaeobacter)
The steps and any description are KEGG's general ones. This genome's genes are matched to them by orthology.
Class: Pathway map

## Valine/isoleucine biosynthesis, pyruvate => valine / 2-oxobutanoate => isoleucine (module M00019, complete in this genome)
Step 1: Pyruvate <=> (S)-2-Acetolactate. (S)-2-Acetolactate + CO2 <=> 2 Pyruvate (R00226, EC 2.2.1.6). Catalysed by acetolactate synthase I/II/III large subunit: Gal_01378, Gal_02170, Gal_03951; acetolactate synthase I/III small subunit: Gal_01377.
Step 2: (S)-2-Acetolactate <=> 3-Hydroxy-3-methyl-2-oxobutanoic acid (R05071, EC 1.1.1.86). Catalysed by ketol-acid reductoisomerase: Gal_02846.
Step 3: 3-Hydroxy-3-methyl-2-oxobutanoic acid <=> (R)-2,3-Dihydroxy-3-methylbutanoate. (R)-2,3-Dihydroxy-3-methylbutanoate + NADP+ <=> 3-Hydroxy-3-methyl-2-oxobutanoic acid + NADPH + H+ (R04440, EC 1.1.1.86). Catalysed by ketol-acid reductoisomerase: Gal_02846.
  Alternative to steps 2-3: (S)-2-Acetolactate => (R)-2,3-Dihydroxy-3-methylbutanoate. (R)-2,3-Dihydroxy-3-methylbutanoate + NADP+ <=> (S)-2-Acetolactate + NADPH + H+ (R04439, EC 1.1.1.86). Catalysed by ketol-acid reductoisomerase: Gal_02846.
Step 4: (R)-2,3-Dihydroxy-3-methylbutanoate <=> 3-Methyl-2-oxobutanoic acid. (R)-2,3-Dihydroxy-3-methylbutanoate <=> 3-Methyl-2-oxobutanoic acid + H2O (R04441, EC 4.2.1.9). Catalysed by dihydroxy-acid dehydratase: Gal_00482.
Step 5: 3-Methyl-2-oxobutanoic acid <=> L-Valine. L-Valine + 2-Oxoglutarate <=> 3-Methyl-2-oxobutanoic acid + L-Glutamate (R01214, EC 2.6.1.42). Catalysed by branched-chain amino acid aminotransferase: Gal_03100, Gal_03478, Gal_03564.
Step 6: New starting compound: 2-Oxobutanoate <=> (S)-2-Aceto-2-hydroxybutanoate. Pyruvate + 2-Oxobutanoate <=> (S)-2-Aceto-2-hydroxybutanoate + CO2 (R08648, EC 2.2.1.6). Catalysed by acetolactate synthase I/II/III large subunit: Gal_01378, Gal_02170, Gal_03951; acetolactate synthase I/III small subunit: Gal_01377.
Step 7: (S)-2-Aceto-2-hydroxybutanoate <=> (R)-3-Hydroxy-3-methyl-2-oxopentanoate (R05069, EC 1.1.1.86). Catalysed by ketol-acid reductoisomerase: Gal_02846.
Step 8: (R)-3-Hydroxy-3-methyl-2-oxopentanoate <=> (R)-2,3-Dihydroxy-3-methylpentanoate. (R)-2,3-Dihydroxy-3-methylpentanoate + NADP+ <=> (R)-3-Hydroxy-3-methyl-2-oxopentanoate + NADPH + H+ (R05068, EC 1.1.1.86). Catalysed by ketol-acid reductoisomerase: Gal_02846.
Step 9: (R)-2,3-Dihydroxy-3-methylpentanoate <=> (S)-3-Methyl-2-oxopentanoic acid. (R)-2,3-Dihydroxy-3-methylpentanoate <=> (S)-3-Methyl-2-oxopentanoic acid + H2O (R05070, EC 4.2.1.9). Catalysed by dihydroxy-acid dehydratase: Gal_00482.
Step 10: (S)-3-Methyl-2-oxopentanoic acid <=> L-Isoleucine. L-Isoleucine + 2-Oxoglutarate <=> (S)-3-Methyl-2-oxopentanoic acid + L-Glutamate (R02199, EC 2.6.1.42). Catalysed by branched-chain amino acid aminotransferase: Gal_03100, Gal_03478, Gal_03564.

## C5 isoprenoid biosynthesis, non-mevalonate pathway (module M00096, complete in this genome)
Step 1: D-Glyceraldehyde 3-phosphate + Pyruvate <=> 1-Deoxy-D-xylulose 5-phosphate. Pyruvate + D-Glyceraldehyde 3-phosphate <=> 1-Deoxy-D-xylulose 5-phosphate + CO2 (R05636, EC 2.2.1.7). Catalysed by 1-deoxy-D-xylulose-5-phosphate synthase: Gal_03484.
Step 2: 1-Deoxy-D-xylulose 5-phosphate <=> 2-C-Methyl-D-erythritol 4-phosphate. 2-C-Methyl-D-erythritol 4-phosphate + NADP+ <=> 1-Deoxy-D-xylulose 5-phosphate + NADPH + H+ (R05688, EC 1.1.1.267). Catalysed by 1-deoxy-D-xylulose-5-phosphate reductoisomerase: Gal_01978.
Step 3: 2-C-Methyl-D-erythritol 4-phosphate <=> 4-(Cytidine 5'-diphospho)-2-C-methyl-D-erythritol. 2-C-Methyl-D-erythritol 4-phosphate + CTP <=> 4-(Cytidine 5'-diphospho)-2-C-methyl-D-erythritol + Diphosphate (R05633, EC 2.7.7.60). Catalysed by 2-C-methyl-D-erythritol 4-phosphate cytidylyltransferase / 2-C-methyl-D-erythritol 2,4-cyclodiphosphate synthase: Gal_01926.
Step 4: 4-(Cytidine 5'-diphospho)-2-C-methyl-D-erythritol <=> 2-Phospho-4-(cytidine 5'-diphospho)-2-C-methyl-D-erythritol. 4-(Cytidine 5'-diphospho)-2-C-methyl-D-erythritol + ATP <=> 2-Phospho-4-(cytidine 5'-diphospho)-2-C-methyl-D-erythritol + ADP (R05634, EC 2.7.1.148). Catalysed by 4-diphosphocytidyl-2-C-methyl-D-erythritol kinase: Gal_03171.
Step 5: 2-Phospho-4-(cytidine 5'-diphospho)-2-C-methyl-D-erythritol <=> 2-C-Methyl-D-erythritol 2,4-cyclodiphosphate. 2-Phospho-4-(cytidine 5'-diphospho)-2-C-methyl-D-erythritol <=> 2-C-Methyl-D-erythritol 2,4-cyclodiphosphate + CMP (R05637, EC 4.6.1.12). Catalysed by 2-C-methyl-D-erythritol 4-phosphate cytidylyltransferase / 2-C-methyl-D-erythritol 2,4-cyclodiphosphate synthase: Gal_01926.
Step 6: 2-C-Methyl-D-erythritol 2,4-cyclodiphosphate <=> 1-Hydroxy-2-methyl-2-butenyl 4-diphosphate. 2-C-Methyl-D-erythritol 2,4-cyclodiphosphate + 2 Reduced ferredoxin <=> 1-Hydroxy-2-methyl-2-butenyl 4-diphosphate + H2O + 2 Oxidized ferredoxin (R08689, EC 1.17.7.1). Catalysed by (E)-4-hydroxy-3-methylbut-2-enyl-diphosphate synthase: Gal_01365. Alternatively: 1-Hydroxy-2-methyl-2-butenyl 4-diphosphate + H2O + Oxidized flavodoxin <=> 2-C-Methyl-D-erythritol 2,4-cyclodiphosphate + Reduced flavodoxin (R10859, EC 1.17.7.3). Catalysed by (E)-4-hydroxy-3-methylbut-2-enyl-diphosphate synthase: Gal_01365.
Step 7: 1-Hydroxy-2-methyl-2-butenyl 4-diphosphate <=> Isopentenyl diphosphate. 1-Hydroxy-2-methyl-2-butenyl 4-diphosphate + 2 Reduced ferredoxin + 2 H+ <=> Isopentenyl diphosphate + 2 Oxidized ferredoxin + H2O (R05884, EC 1.17.7.4). Catalysed by 4-hydroxy-3-methylbut-2-en-1-yl diphosphate reductase: Gal_00231.
Step 8: Isopentenyl diphosphate <=> Dimethylallyl diphosphate (R01123, EC 5.3.3.2). Catalysed by isopentenyl-diphosphate Delta-isomerase: Gal_00047.

## Shikimate pathway, phosphoenolpyruvate + erythrose-4P => chorismate (module M00022, complete in this genome)
Step 1: Phosphoenolpyruvate + D-Erythrose 4-phosphate <=> 2-Dehydro-3-deoxy-D-arabino-heptonate 7-phosphate. Phosphoenolpyruvate + D-Erythrose 4-phosphate + H2O <=> 2-Dehydro-3-deoxy-D-arabino-heptonate 7-phosphate + Orthophosphate (R01826, EC 2.5.1.54). Catalysed by 3-deoxy-7-phosphoheptulonate synthase: Gal_01816.
Step 2: 2-Dehydro-3-deoxy-D-arabino-heptonate 7-phosphate <=> 3-Dehydroquinate. 2-Dehydro-3-deoxy-D-arabino-heptonate 7-phosphate <=> 3-Dehydroquinate + Orthophosphate (R03083, EC 4.2.3.4). Catalysed by 3-dehydroquinate synthase: Gal_01993.
Step 3: 3-Dehydroquinate <=> 3-Dehydroshikimate. 3-Dehydroquinate <=> 3-Dehydroshikimate + H2O (R03084, EC 4.2.1.10). Catalysed by 3-dehydroquinate dehydratase II: Gal_01839.
Step 4: 3-Dehydroshikimate <=> Shikimate. Shikimate + NADP+ <=> 3-Dehydroshikimate + NADPH + H+ (R02413, EC 1.1.1.25). Catalysed by shikimate dehydrogenase: Gal_03583.
Step 5: Shikimate <=> Shikimate 3-phosphate. ATP + Shikimate <=> ADP + Shikimate 3-phosphate (R02412, EC 2.7.1.71). Catalysed by shikimate kinase: Gal_01994.
Step 6: Shikimate 3-phosphate <=> 5-O-(1-Carboxyvinyl)-3-phosphoshikimate. Phosphoenolpyruvate + Shikimate 3-phosphate <=> Orthophosphate + 5-O-(1-Carboxyvinyl)-3-phosphoshikimate (R03460, EC 2.5.1.19). Catalysed by 3-phosphoshikimate 1-carboxyvinyltransferase: Gal_03019.
Step 7: 5-O-(1-Carboxyvinyl)-3-phosphoshikimate <=> Chorismate. 5-O-(1-Carboxyvinyl)-3-phosphoshikimate <=> Chorismate + Orthophosphate (R01714, EC 4.2.3.5). Catalysed by chorismate synthase: Gal_03473.

## Tryptophan biosynthesis, chorismate => tryptophan (module M00023, complete in this genome)
Step 1: Chorismate <=> Anthranilate. Chorismate + Ammonia <=> Anthranilate + Pyruvate + H2O (R00985, EC 4.1.3.27). Catalysed by anthranilate synthase component I: Gal_01657; anthranilate synthase component II: Gal_01655. Alternatively: Chorismate + L-Glutamine <=> Anthranilate + Pyruvate + L-Glutamate (R00986, EC 4.1.3.27). Catalysed by anthranilate synthase component I: Gal_01657; anthranilate synthase component II: Gal_01655.
Step 2: Anthranilate <=> N-(5-Phospho-D-ribosyl)anthranilate. N-(5-Phospho-D-ribosyl)anthranilate + Diphosphate <=> Anthranilate + 5-Phospho-alpha-D-ribose 1-diphosphate (R01073, EC 2.4.2.18). Catalysed by anthranilate phosphoribosyltransferase: Gal_01654.
Step 3: N-(5-Phospho-D-ribosyl)anthranilate <=> 1-(2-Carboxyphenylamino)-1-deoxy-D-ribulose 5-phosphate (R03509, EC 5.3.1.24). Catalysed by phosphoribosylanthranilate isomerase: Gal_03014.
Step 4: 1-(2-Carboxyphenylamino)-1-deoxy-D-ribulose 5-phosphate <=> Indoleglycerol phosphate. 1-(2-Carboxyphenylamino)-1-deoxy-D-ribulose 5-phosphate <=> Indoleglycerol phosphate + CO2 + H2O (R03508, EC 4.1.1.48). Catalysed by indole-3-glycerol phosphate synthase: Gal_01652.
Step 5: Indoleglycerol phosphate <=> L-Tryptophan. L-Serine + Indoleglycerol phosphate <=> L-Tryptophan + D-Glyceraldehyde 3-phosphate + H2O (R02722, EC 4.2.1.20). Catalysed by tryptophan synthase alpha chain: Gal_03007; tryptophan synthase beta chain: Gal_03013.

## Leucine biosynthesis, 2-oxoisovalerate => 2-oxoisocaproate (module M00432, complete in this genome)
Step 1: 3-Methyl-2-oxobutanoic acid + Acetyl-CoA <=> alpha-Isopropylmalate. alpha-Isopropylmalate + CoA <=> Acetyl-CoA + 3-Methyl-2-oxobutanoic acid + H2O (R01213, EC 2.3.3.13). Catalysed by 2-isopropylmalate synthase: Gal_00782, Gal_01696.
Step 2: alpha-Isopropylmalate <=> (2R,3S)-3-Isopropylmalate. alpha-Isopropylmalate <=> 2-Isopropylmaleate + H2O (R03968, EC 4.2.1.33). Catalysed by 3-isopropylmalate/(R)-2-methylmalate dehydratase large subunit: Gal_00453; 3-isopropylmalate/(R)-2-methylmalate dehydratase small subunit: Gal_00452. Then: (2R,3S)-3-Isopropylmalate <=> 2-Isopropylmaleate + H2O (R04001, EC 4.2.1.33). Catalysed by 3-isopropylmalate/(R)-2-methylmalate dehydratase large subunit: Gal_00453; 3-isopropylmalate/(R)-2-methylmalate dehydratase small subunit: Gal_00452.
Step 3: (2R,3S)-3-Isopropylmalate => 4-Methyl-2-oxopentanoate. (2R,3S)-3-Isopropylmalate + NAD+ <=> (2S)-2-Isopropyl-3-oxosuccinate + NADH + H+ (R04426, EC 1.1.1.85). Catalysed by 3-isopropylmalate dehydrogenase: Gal_00448. Then: 4-Methyl-2-oxopentanoate + CO2 <=> (2S)-2-Isopropyl-3-oxosuccinate (R01652). Non-enzymatic.

## dTDP-L-Rha biosynthesis, Glc-1P => dTDP-L-Rha (module M00793, complete in this genome)
Step 1: D-Glucose 1-phosphate <=> dTDP-glucose. dTTP + D-Glucose 1-phosphate <=> Diphosphate + dTDP-glucose (R02328, EC 2.7.7.24). Catalysed by glucose-1-phosphate thymidylyltransferase: Gal_04392.
Step 2: dTDP-glucose <=> dTDP-4-oxo-6-deoxy-D-glucose. dTDP-glucose <=> dTDP-4-oxo-6-deoxy-D-glucose + H2O (R06513, EC 4.2.1.46). Catalysed by dTDP-glucose 4,6-dehydratase: Gal_04390.
Step 3: dTDP-4-oxo-6-deoxy-D-glucose <=> dTDP-4-dehydro-beta-L-rhamnose (R06514, EC 5.1.3.13). Catalysed by dTDP-4-dehydrorhamnose 3,5-epimerase: Gal_04389.
Step 4: dTDP-4-dehydro-beta-L-rhamnose <=> dTDP-L-rhamnose. dTDP-L-rhamnose + NADP+ <=> dTDP-4-dehydro-beta-L-rhamnose + NADPH + H+ (R02777, EC 1.1.1.133). Catalysed by dTDP-4-dehydrorhamnose reductase: Gal_04391.

## Cysteine biosynthesis, serine => cysteine (module M00021, complete in this genome)
Step 1: L-Serine <=> O-Acetyl-L-serine. L-Serine + Acetyl-CoA <=> O-Acetyl-L-serine + CoA (R00586, EC 2.3.1.30). Catalysed by serine O-acetyltransferase: Gal_01565.
Step 2: O-Acetyl-L-serine + Hydrogen sulfide <=> L-Cysteine. O-Acetyl-L-serine + Hydrogen sulfide <=> L-Cysteine + Acetate (R00897, EC 2.5.1.47). Catalysed by cysteine synthase: Gal_02008.

## C10-C20 isoprenoid biosynthesis, bacteria (module M00364, complete in this genome)
Step 1: Dimethylallyl diphosphate + Isopentenyl diphosphate <=> Geranyl diphosphate. Dimethylallyl diphosphate + Isopentenyl diphosphate <=> Diphosphate + Geranyl diphosphate (R01658, EC 2.5.1.1). Catalysed by farnesyl diphosphate synthase: Gal_03483.
Step 2: Geranyl diphosphate + Isopentenyl diphosphate <=> trans,trans-Farnesyl diphosphate. Geranyl diphosphate + Isopentenyl diphosphate <=> Diphosphate + trans,trans-Farnesyl diphosphate (R02003, EC 2.5.1.10). Catalysed by farnesyl diphosphate synthase: Gal_03483.
Step 3: trans,trans-Farnesyl diphosphate + Isopentenyl diphosphate <=> Geranylgeranyl diphosphate. Reaction R02061. No gene is listed for this step.

## Histidine biosynthesis, PRPP => histidine (module M00026, partly present)
Step 1: 5-Phospho-alpha-D-ribose 1-diphosphate <=> 1-(5-Phospho-D-ribosyl)-ATP. 1-(5-Phospho-D-ribosyl)-ATP + Diphosphate <=> ATP + 5-Phospho-alpha-D-ribose 1-diphosphate (R01071, EC 2.4.2.17). Catalysed by ATP phosphoribosyltransferase: Gal_00432; ATP phosphoribosyltransferase regulatory subunit: Gal_00431.
Step 2: 1-(5-Phospho-D-ribosyl)-ATP <=> Phosphoribosyl-AMP. 1-(5-Phospho-D-ribosyl)-ATP + H2O <=> Phosphoribosyl-AMP + Diphosphate (R04035, EC 3.6.1.31). Catalysed by phosphoribosyl-ATP pyrophosphohydrolase: Gal_02568.
Step 3: Phosphoribosyl-AMP <=> 5-(5-Phospho-D-ribosylaminoformimino)-1-(5-phosphoribosyl)-imidazole-4-carboxamide. Phosphoribosyl-AMP + H2O <=> 5-(5-Phospho-D-ribosylaminoformimino)-1-(5-phosphoribosyl)-imidazole-4-carboxamide (R04037, EC 3.5.4.19). Catalysed by phosphoribosyl-AMP cyclohydrolase: Gal_01961.
Step 4: 5-(5-Phospho-D-ribosylaminoformimino)-1-(5-phosphoribosyl)-imidazole-4-carboxamide <=> N-(5'-Phospho-D-1'-ribulosylformimino)-5-amino-1-(5''-phospho-D-ribosyl)-4-imidazolecarboxamide (R04640, EC 5.3.1.16). Catalysed by phosphoribosylformimino-5-aminoimidazole carboxamide ribotide isomerase: Gal_01543, Gal_02564.
Step 5: N-(5'-Phospho-D-1'-ribulosylformimino)-5-amino-1-(5''-phospho-D-ribosyl)-4-imidazolecarboxamide <=> D-erythro-1-(Imidazol-4-yl)glycerol 3-phosphate. N-(5'-Phospho-D-1'-ribulosylformimino)-5-amino-1-(5''-phospho-D-ribosyl)-4-imidazolecarboxamide + L-Glutamine <=> D-erythro-1-(Imidazol-4-yl)glycerol 3-phosphate + 1-(5'-Phosphoribosyl)-5-amino-4-imidazolecarboxamide + L-Glutamate (R04558, EC 4.3.2.10). Catalysed by imidazole glycerol-phosphate synthase subunit HisF: Gal_02567; imidazole glycerol-phosphate synthase subunit HisH: Gal_02559.
Step 6: D-erythro-1-(Imidazol-4-yl)glycerol 3-phosphate <=> 3-(Imidazol-4-yl)-2-oxopropyl phosphate. D-erythro-1-(Imidazol-4-yl)glycerol 3-phosphate <=> 3-(Imidazol-4-yl)-2-oxopropyl phosphate + H2O (R03457, EC 4.2.1.19). Catalysed by imidazoleglycerol-phosphate dehydratase: Gal_02558.
Step 7: 3-(Imidazol-4-yl)-2-oxopropyl phosphate <=> L-Histidinol phosphate. L-Histidinol phosphate + 2-Oxoglutarate <=> 3-(Imidazol-4-yl)-2-oxopropyl phosphate + L-Glutamate (R03243, EC 2.6.1.9). Catalysed by histidinol-phosphate aminotransferase: Gal_00868, Gal_00998.
Step 8: L-Histidinol phosphate <=> L-Histidinol. Reaction R03013. No gene is listed for this step.
Step 9: L-Histidinol <=> L-Histidinal. L-Histidinol + NAD+ <=> L-Histidinal + NADH + H+ (R03012, EC 1.1.1.23). Catalysed by histidinol dehydrogenase: Gal_00127.
Step 10: L-Histidinal <=> L-Histidine. L-Histidinal + H2O + NAD+ <=> L-Histidine + NADH + H+ (R01163, EC 1.1.1.23). Catalysed by histidinol dehydrogenase: Gal_00127.

## Photorespiration (module M00532, partly present)
Step 1: D-Ribulose 1,5-bisphosphate <=> 2-Phosphoglycolate + 3-Phospho-D-glycerate. Reaction R03140. No gene is listed for this step.
Step 2: 2-Phosphoglycolate <=> Glycolate. 2-Phosphoglycolate + H2O <=> Glycolate + Orthophosphate (R01334, EC 3.1.3.18). Catalysed by phosphoglycolate phosphatase: Gal_00331, Gal_02467, Gal_02635.
Step 3: Glycolate + Oxygen <=> Glyoxylate + Hydrogen peroxide (R00475, EC 1.1.3.15). Catalysed by glycolate dehydrogenase FAD-linked subunit: Gal_00459; glycolate dehydrogenase FAD-binding subunit: Gal_00460; glycolate dehydrogenase iron-sulfur subunit: Gal_00461.
Step 4: Hydrogen peroxide <=> Oxygen. 2 Hydrogen peroxide <=> Oxygen + 2 H2O (R00009, EC 1.11.1.6). Catalysed by catalase: Gal_01118, Gal_01120, Gal_01159.
Step 5: From the product of step 3: Glyoxylate + L-Glutamate <=> 2-Oxoglutarate + Glycine. Glycine + 2-Oxoglutarate <=> Glyoxylate + L-Glutamate (R00372, EC 2.6.1.44, 2.6.1.-). Catalysed by alanine-glyoxylate transaminase / serine-glyoxylate transaminase / serine-pyruvate transaminase: Gal_00997; 2-aminoadipate transaminase: Gal_02826.
  Alternative to step 5: Glyoxylate => Glycine. L-Alanine + Glyoxylate <=> Pyruvate + Glycine (R00369, EC 2.6.1.44, 2.6.1.-). Catalysed by alanine-glyoxylate transaminase / serine-glyoxylate transaminase / serine-pyruvate transaminase: Gal_00997; 2-aminoadipate transaminase: Gal_02826.
Step 6: Glycine <=> L-Serine. 5,10-Methylenetetrahydrofolate + Glycine + H2O <=> Tetrahydrofolate + L-Serine (R00945, EC 2.1.2.1). Catalysed by glycine hydroxymethyltransferase: Gal_00934, Gal_02218.
Step 7: L-Serine + Glyoxylate <=> Hydroxypyruvate + Glycine (R00588, EC 2.6.1.45). Catalysed by alanine-glyoxylate transaminase / serine-glyoxylate transaminase / serine-pyruvate transaminase: Gal_00997.
Step 8: Hydroxypyruvate <=> D-Glycerate. D-Glycerate + NAD+ <=> Hydroxypyruvate + NADH + H+ (R01388, EC 1.1.1.26, 1.1.1.81). Catalysed by glyoxylate reductase: Gal_00598; glyoxylate/hydroxypyruvate reductase: Gal_00773. Alternatively: D-Glycerate + NADP+ <=> Hydroxypyruvate + NADPH + H+ (R01392, EC 1.1.1.79, 1.1.1.81). Catalysed by glyoxylate/hydroxypyruvate reductase: Gal_00773.
Step 9: D-Glycerate <=> 3-Phospho-D-glycerate. Reaction R01514. No gene is listed for this step.
Step 10: From the product of step 7: Glycine <=> Ammonia. Glycine + Tetrahydrofolate + NAD+ <=> 5,10-Methylenetetrahydrofolate + Ammonia + CO2 + NADH + H+ (R01221, EC 1.4.1.27). Catalysed by glycine cleavage system P protein (glycine dehydrogenase): Gal_02948, Gal_04252; dihydrolipoyl dehydrogenase: Gal_01585, Gal_03147, Gal_04257, Gal_04321; glycine cleavage system T protein (aminomethyltransferase): Gal_04254; glycine cleavage system H protein: Gal_02949, Gal_04253.

## Riboflavin biosynthesis, plants and bacteria, GTP => riboflavin/FMN/FAD (module M00125, partly present)
Step 1: GTP <=> 2,5-Diamino-6-(5-phospho-D-ribosylamino)pyrimidin-4(3H)-one. GTP + 4 H2O <=> Formate + 2,5-Diamino-6-(5-phospho-D-ribosylamino)pyrimidin-4(3H)-one + 2 Orthophosphate (R00425, EC 3.5.4.25). Catalysed by GTP cyclohydrolase II: Gal_03393; 3,4-dihydroxy 2-butanone 4-phosphate synthase / GTP cyclohydrolase II: Gal_02599.
Step 2: 2,5-Diamino-6-(5-phospho-D-ribosylamino)pyrimidin-4(3H)-one <=> 5-Amino-6-(5'-phosphoribosylamino)uracil. 2,5-Diamino-6-(5-phospho-D-ribosylamino)pyrimidin-4(3H)-one + H2O <=> 5-Amino-6-(5'-phosphoribosylamino)uracil + Ammonia (R03459, EC 3.5.4.26). Catalysed by diaminohydroxyphosphoribosylaminopyrimidine deaminase / 5-amino-6-(5-phosphoribosylamino)uracil reductase: Gal_02604.
Step 3: 5-Amino-6-(5'-phosphoribosylamino)uracil <=> 5-Amino-6-(5'-phospho-D-ribitylamino)uracil. 5-Amino-6-(5'-phospho-D-ribitylamino)uracil + NADP+ <=> 5-Amino-6-(5'-phosphoribosylamino)uracil + NADPH + H+ (R03458, EC 1.1.1.193). Catalysed by diaminohydroxyphosphoribosylaminopyrimidine deaminase / 5-amino-6-(5-phosphoribosylamino)uracil reductase: Gal_02604.
Step 4: 5-Amino-6-(5'-phospho-D-ribitylamino)uracil <=> 5-Amino-6-(1-D-ribitylamino)uracil. Reaction R07280. No gene is listed for this step.
Step 5: New starting compound: D-Ribulose 5-phosphate <=> L-3,4-Dihydroxybutan-2-one 4-phosphate. D-Ribulose 5-phosphate <=> L-3,4-Dihydroxybutan-2-one 4-phosphate + Formate (R07281, EC 4.1.99.12). Catalysed by 3,4-dihydroxy 2-butanone 4-phosphate synthase / GTP cyclohydrolase II: Gal_02599.
Step 6: 5-Amino-6-(1-D-ribitylamino)uracil + L-3,4-Dihydroxybutan-2-one 4-phosphate <=> 6,7-Dimethyl-8-(D-ribityl)lumazine. 5-Amino-6-(1-D-ribitylamino)uracil + L-3,4-Dihydroxybutan-2-one 4-phosphate <=> 6,7-Dimethyl-8-(D-ribityl)lumazine + 2 H2O + Orthophosphate (R04457, EC 2.5.1.78). Catalysed by 6,7-dimethyl-8-ribityllumazine synthase: Gal_02598, Gal_03468.
Step 7: 6,7-Dimethyl-8-(D-ribityl)lumazine <=> Riboflavin. 2 6,7-Dimethyl-8-(D-ribityl)lumazine <=> Riboflavin + 5-Amino-6-(1-D-ribitylamino)uracil (R00066, EC 2.5.1.9). Catalysed by riboflavin synthase: Gal_02600.
Step 8: Riboflavin <=> FMN. ATP + Riboflavin <=> ADP + FMN (R00549, EC 2.7.1.26). Catalysed by riboflavin kinase / FMN adenylyltransferase: Gal_00893.
Step 9: FMN <=> FAD. ATP + FMN <=> Diphosphate + FAD (R00161, EC 2.7.7.2). Catalysed by riboflavin kinase / FMN adenylyltransferase: Gal_00893.

## Heme biosynthesis, plants and bacteria, glutamate => heme (module M00121, partly present)
Step 1: L-Glutamate <=> L-Glutamyl-tRNA(Glu). tRNA(Glu) + L-Glutamate + ATP <=> L-Glutamyl-tRNA(Glu) + Diphosphate + AMP (R05578, EC 6.1.1.17). Catalysed by glutamyl-tRNA synthetase: Gal_00786, Gal_01647.
Step 2: L-Glutamyl-tRNA(Glu) <=> (S)-4-Amino-5-oxopentanoate. Reaction R04109. No gene is listed for this step.
Step 3: (S)-4-Amino-5-oxopentanoate <=> 5-Aminolevulinate. Reaction R02272. No gene is listed for this step.
Step 4: 5-Aminolevulinate <=> Porphobilinogen. 2 5-Aminolevulinate <=> Porphobilinogen + 2 H2O (R00036, EC 4.2.1.24). Catalysed by porphobilinogen synthase: Gal_01912.
Step 5: Porphobilinogen <=> Hydroxymethylbilane. 4 Porphobilinogen + H2O <=> Hydroxymethylbilane + 4 Ammonia (R00084, EC 2.5.1.61). Catalysed by hydroxymethylbilane synthase: Gal_00424.
Step 6: Hydroxymethylbilane <=> Uroporphyrinogen III. Hydroxymethylbilane <=> Uroporphyrinogen III + H2O (R03165, EC 4.2.1.75). Catalysed by uroporphyrinogen-III synthase: Gal_03618.
Step 7: Uroporphyrinogen III <=> Coproporphyrinogen III. Uroporphyrinogen III <=> Coproporphyrinogen III + 4 CO2 (R03197, EC 4.1.1.37). Catalysed by uroporphyrinogen decarboxylase: Gal_00425.
Step 8: Coproporphyrinogen III <=> Protoporphyrinogen IX. Coproporphyrinogen III + Oxygen <=> Protoporphyrinogen IX + 2 CO2 + 2 H2O (R03220, EC 1.3.3.3). Catalysed by coproporphyrinogen III oxidase: Gal_00422. Alternatively: Coproporphyrinogen III + 2 S-Adenosyl-L-methionine <=> Protoporphyrinogen IX + 2 CO2 + 2 L-Methionine + 2 5'-Deoxyadenosine (R06895, EC 1.3.98.3). Catalysed by oxygen-independent coproporphyrinogen III oxidase: Gal_00169.
Step 9: Protoporphyrinogen IX => Protoporphyrin. Protoporphyrinogen IX + 3 Acceptor <=> Protoporphyrin + 3 Reduced acceptor (R12605, EC 1.3.99.-). Catalysed by protoporphyrinogen IX oxidase: Gal_03581.
Step 10: Protoporphyrin <=> Heme. Protoporphyrin + Fe2+ <=> Heme + 2 H+ (R00310, EC 4.98.1.1). Catalysed by protoporphyrin/coproporphyrin ferrochelatase: Gal_03542.

## Lysine biosynthesis, DAP aminotransferase pathway, aspartate => lysine (module M00527, partly present)
Step 1: L-Aspartate <=> 4-Phospho-L-aspartate. ATP + L-Aspartate <=> ADP + 4-Phospho-L-aspartate (R00480, EC 2.7.2.4). Catalysed by aspartate kinase: Gal_01041.
Step 2: 4-Phospho-L-aspartate <=> L-Aspartate 4-semialdehyde. L-Aspartate 4-semialdehyde + Orthophosphate + NADP+ <=> 4-Phospho-L-aspartate + NADPH + H+ (R02291, EC 1.2.1.11). Catalysed by aspartate-semialdehyde dehydrogenase: Gal_00100.
Step 3: L-Aspartate 4-semialdehyde <=> (2S,4S)-4-Hydroxy-2,3,4,5-tetrahydrodipicolinate. L-Aspartate 4-semialdehyde + Pyruvate <=> (2S,4S)-4-Hydroxy-2,3,4,5-tetrahydrodipicolinate + H2O (R10147, EC 4.3.3.7). Catalysed by 4-hydroxy-tetrahydrodipicolinate synthase: Gal_00536, Gal_01140, Gal_04117.
Step 4: (2S,4S)-4-Hydroxy-2,3,4,5-tetrahydrodipicolinate <=> 2,3,4,5-Tetrahydrodipicolinate. 2,3,4,5-Tetrahydrodipicolinate + NAD+ + H2O <=> (2S,4S)-4-Hydroxy-2,3,4,5-tetrahydrodipicolinate + NADH + H+ (R04198, EC 1.17.1.8). Catalysed by 4-hydroxy-tetrahydrodipicolinate reductase: Gal_03351. Alternatively: 2,3,4,5-Tetrahydrodipicolinate + NADP+ + H2O <=> (2S,4S)-4-Hydroxy-2,3,4,5-tetrahydrodipicolinate + NADPH + H+ (R04199, EC 1.17.1.8). Catalysed by 4-hydroxy-tetrahydrodipicolinate reductase: Gal_03351.
Step 5: 2,3,4,5-Tetrahydrodipicolinate <=> LL-2,6-Diaminoheptanedioate. Reaction R07613. No gene is listed for this step.
Step 6: LL-2,6-Diaminoheptanedioate <=> meso-2,6-Diaminoheptanedioate (R02735, EC 5.1.1.7). Catalysed by diaminopimelate epimerase: Gal_03460.
Step 7: meso-2,6-Diaminoheptanedioate <=> L-Lysine. meso-2,6-Diaminoheptanedioate <=> L-Lysine + CO2 (R00451, EC 4.1.1.20). Catalysed by diaminopimelate decarboxylase: Gal_02034, Gal_03155.

## Petrobactin biosynthesis, spermidine => petrobactin (module M01060, partly present)
Step 1: 3-Dehydroshikimate <=> 3,4-Dihydroxybenzoate. 3-Dehydroshikimate <=> 3,4-Dihydroxybenzoate + H2O (R01627, EC 4.2.1.118). Catalysed by 3-dehydroshikimate dehydratase: Gal_04238.
Step 2: 3,4-Dihydroxybenzoate => (3,4-Dihydroxybenzoyl)adenylate. ATP + 3,4-Dihydroxybenzoate <=> Diphosphate + (3,4-Dihydroxybenzoyl)adenylate (R12576, EC 6.2.1.62). Catalysed by 3,4-dihydroxybenzoate---[aryl-carrier protein] ligase: Gal_04240.
Step 3: (3,4-Dihydroxybenzoyl)adenylate => 3,4-Dihydroxybenzoyl-[aryl-carrier protein]. (3,4-Dihydroxybenzoyl)adenylate + Aryl-carrier protein <=> AMP + 3,4-Dihydroxybenzoyl-[aryl-carrier protein] (R12577, EC 6.2.1.62). Catalysed by 3,4-dihydroxybenzoate---[aryl-carrier protein] ligase: Gal_04240.
Step 4: New starting compound: Spermidine + Citrate => N-Citryl-spermidine. Spermidine + Citrate + ATP <=> N-Citryl-spermidine + AMP + Diphosphate (R12596, EC 6.3.2.-). Catalysed by spermidine-citrate ligase: Gal_04242.
Step 5: N-Citryl-spermidine => N8,N'8-Citryl-bis(spermidine). N-Citryl-spermidine + Spermidine + ATP <=> N8,N'8-Citryl-bis(spermidine) + AMP + Diphosphate (R12598, EC 6.3.2.-). Catalysed by 3,4-dihydroxybenzoyl-citryl-spermidine/N-citryl-spermidine--spermidine ligase: Gal_04241.
Step 6: N8,N'8-Citryl-bis(spermidine) => N1-(3,4-Dihydroxybenzoyl)-N8,N'8-citryl-bis(spermidine). N8,N'8-Citryl-bis(spermidine) + 3,4-Dihydroxybenzoyl-[aryl-carrier protein] <=> N1-(3,4-Dihydroxybenzoyl)-N8,N'8-citryl-bis(spermidine) + Aryl-carrier protein (R12600). Catalysed by petrobactin synthase: Gal_04239.
Step 7: From the product of step 4: N-Citryl-spermidine + 3,4-Dihydroxybenzoyl-[aryl-carrier protein] => N1-(3,4-Dihydroxybenzoyl)-N8-citryl spermidine. N-Citryl-spermidine + 3,4-Dihydroxybenzoyl-[aryl-carrier protein] <=> N1-(3,4-Dihydroxybenzoyl)-N8-citryl spermidine + Aryl-carrier protein (R12597). Catalysed by petrobactin synthase: Gal_04239.
